Nucleotide metabolism - Leptospira borgpetersenii L550
KEGG pathway lbl01232
Organism: Leptospira borgpetersenii L550 (Prokaryotes > Bacteria > Spirochaetota > Leptospira)
The steps and any description are KEGG's general ones. This genome's genes are matched to them by orthology.
Class: Pathway map

[Guanine ribonucleotide biosynthesis, IMP => GDP,GTP (module M00050, complete in this genome)]
1) IMP => Xanthosine 5'-phosphate. IMP + NAD+ + H2O <=> Xanthosine 5'-phosphate + NADH + H+ (R01130, EC 1.1.1.205). Catalysed by IMP dehydrogenase: imdH (LBL_1754).
2) Xanthosine 5'-phosphate => GMP. ATP + Xanthosine 5'-phosphate + Ammonia <=> AMP + Diphosphate + GMP (R01230, EC 6.3.5.2). Catalysed by GMP synthase (glutamine-hydrolysing): guaA-2 (LBL_1361). Alternatively: ATP + Xanthosine 5'-phosphate + L-Glutamine + H2O <=> AMP + Diphosphate + GMP + L-Glutamate (R01231, EC 6.3.5.2). Catalysed by GMP synthase (glutamine-hydrolysing): guaA-2.
3) GMP <=> GDP. ATP + GMP <=> ADP + GDP (R00332, EC 2.7.4.8). Catalysed by guanylate kinase: gmk (LBL_1833).
4) GDP <=> GTP. ATP + GDP <=> ADP + GTP (R00330, EC 2.7.4.6). Catalysed by nucleoside-diphosphate kinase: ndk (LBL_0180).

[Pyrimidine ribonucleotide biosynthesis, UMP => UDP/UTP,CDP/CTP (module M00052, complete in this genome)]
1) UMP <=> UDP. ATP + UMP <=> ADP + UDP (R00158, EC 2.7.4.22). Catalysed by uridylate kinase: pyrH (LBL_0921).
2) UDP <=> UTP. ATP + UDP <=> ADP + UTP (R00156, EC 2.7.4.6). Catalysed by nucleoside-diphosphate kinase: ndk.
3) UTP => CTP. ATP + UTP + Ammonia <=> ADP + Orthophosphate + CTP (R00571, EC 6.3.4.2). Catalysed by CTP synthase: pyrG (LBL_1675). Alternatively: ATP + UTP + L-Glutamine + H2O <=> ADP + Orthophosphate + CTP + L-Glutamate (R00573, EC 6.3.4.2). Catalysed by CTP synthase: pyrG.
4) CTP <=> CDP. ATP + CDP <=> ADP + CTP (R00570, EC 2.7.4.6). Catalysed by nucleoside-diphosphate kinase: ndk.

[Adenine ribonucleotide biosynthesis, IMP => ADP,ATP (module M00049, complete in this genome)]
1) IMP => N6-(1,2-Dicarboxyethyl)-AMP. GTP + IMP + L-Aspartate <=> GDP + Orthophosphate + N6-(1,2-Dicarboxyethyl)-AMP (R01135, EC 6.3.4.4). Catalysed by adenylosuccinate synthase: LBL_0387.
2) N6-(1,2-Dicarboxyethyl)-AMP => AMP. N6-(1,2-Dicarboxyethyl)-AMP <=> Fumarate + AMP (R01083, EC 4.3.2.2). Catalysed by adenylosuccinate lyase: purB (LBL_2237).
3) AMP <=> ADP. ATP + AMP <=> 2 ADP (R00127, EC 2.7.4.3). Catalysed by adenylate kinase: adk-1 (LBL_0434), adk (LBL_0474).
4) ADP <=> ATP. ATP + NDP <=> ADP + Nucleoside triphosphate (R00331, EC 2.7.4.6). Catalysed by nucleoside-diphosphate kinase: ndk.

[Deoxyribonucleotide biosynthesis, ADP/GDP/CDP/UDP => dATP/dGTP/dCTP/dUTP (module M00053, partly present)]
1) ADP => dADP. dADP + Thioredoxin disulfide + H2O <=> Thioredoxin + ADP (R02017, EC 1.17.4.1). Catalysed by ribonucleoside-diphosphate reductase alpha chain: nrdA (LBL_1495).
2) dADP <=> dATP. ATP + dADP <=> ADP + dATP (R01137, EC 2.7.4.6). Catalysed by nucleoside-diphosphate kinase: ndk.
3) New starting compound: GDP => dGDP. dGDP + Thioredoxin disulfide + H2O <=> GDP + Thioredoxin (R02019, EC 1.17.4.1). Catalysed by ribonucleoside-diphosphate reductase alpha chain: nrdA.
4) dGDP <=> dGTP. ATP + dGDP <=> ADP + dGTP (R01857, EC 2.7.4.6). Catalysed by nucleoside-diphosphate kinase: ndk.
5) New starting compound: CDP => dCDP. dCDP + Thioredoxin disulfide + H2O <=> Thioredoxin + CDP (R02024, EC 1.17.4.1). Catalysed by ribonucleoside-diphosphate reductase alpha chain: nrdA.
6) dCDP <=> dCTP. ATP + dCDP <=> ADP + dCTP (R02326, EC 2.7.4.6). Catalysed by nucleoside-diphosphate kinase: ndk.
7) New starting compound: UDP <=> dUDP. dUDP + Thioredoxin disulfide + H2O <=> Thioredoxin + UDP (R02018, EC 1.17.4.1). Catalysed by ribonucleoside-diphosphate reductase alpha chain: nrdA.
8) dUDP <=> dUTP. ATP + dUDP <=> ADP + dUTP (R02331, EC 2.7.4.6). Catalysed by nucleoside-diphosphate kinase: ndk.

[Pyrimidine deoxyribonucleotide biosynthesis, UDP => dTTP (module M00938, partly present)]
1) UDP <=> dUDP. Reaction R02018 (nrdA), as in step 7 of module M00053.
2) dUDP <=> dUTP. Reaction R02331 (ndk), as in step 8 of module M00053.
3) dUTP => dUMP. dUTP + H2O <=> dUMP + Diphosphate (R02100, EC 3.6.1.23). Catalysed by dUTP diphosphatase: dut (LBL_2228).
4) dUMP => dTMP. Reaction R02101 or R06613. No gene is listed for this step.
5) dTMP => dTDP. ATP + dTMP <=> ADP + dTDP (R02094, EC 2.7.4.9). Catalysed by dTMP kinase: tmk (LBL_2320).
6) dTDP <=> dTTP. ATP + dTDP <=> ADP + dTTP (R02093, EC 2.7.4.6). Catalysed by nucleoside-diphosphate kinase: ndk.

[Adenine ribonucleotide degradation, AMP => Urate (module M00958, partly present)]
1) AMP => IMP. Reaction R00181. No gene is listed for this step.
2) IMP => Inosine. IMP + H2O <=> Inosine + Orthophosphate (R01126, EC 3.1.3.5). Catalysed by 5'/3'-nucleotidase: surE (LBL_0610).
3) From the substrate of step 1: AMP => Adenosine. AMP + H2O <=> Adenosine + Orthophosphate (R00183, EC 3.1.3.5). Catalysed by 5'/3'-nucleotidase: surE.
4) Adenosine => Inosine. Adenosine + H2O <=> Inosine + Ammonia (R01560, EC 3.5.4.4). Catalysed by purine-nucleoside/S-methyl-5'-thioadenosine phosphorylase / adenosine deaminase: LBL_1419.
5) Inosine <=> Hypoxanthine. Inosine + Orthophosphate <=> Hypoxanthine + alpha-D-Ribose 1-phosphate (R01863, EC 2.4.2.1). Catalysed by purine-nucleoside/S-methyl-5'-thioadenosine phosphorylase / adenosine deaminase: LBL_1419; purine/pyrimidine-nucleoside phosphorylase: LBL_0336.
6) Hypoxanthine => Xanthine. Reaction R01768 or R01769. No gene is listed for this step.
7) Xanthine => Urate. Reaction R02103 or R02107. No gene is listed for this step.

[Guanine ribonucleotide degradation, GMP => Urate (module M00959, partly present)]
1) GMP => Guanosine. GMP + H2O <=> Guanosine + Orthophosphate (R01227, EC 3.1.3.5). Catalysed by 5'/3'-nucleotidase: surE.
2) Guanosine <=> Guanine. Guanosine + Orthophosphate <=> Guanine + alpha-D-Ribose 1-phosphate (R02147, EC 2.4.2.1). Catalysed by purine-nucleoside/S-methyl-5'-thioadenosine phosphorylase / adenosine deaminase: LBL_1419; purine/pyrimidine-nucleoside phosphorylase: LBL_0336.
3) Guanine => Xanthine. Reaction R01676. No gene is listed for this step.
4) Xanthine => Urate. Reaction R02103 or R02107. No gene is listed for this step.

[Further reactions]
  Adenine <=> AMP. AMP + Diphosphate <=> Adenine + 5-Phospho-alpha-D-ribose 1-diphosphate (R00190, EC 2.4.2.7). Catalysed by adenine phosphoribosyltransferase: LBL_4185.
  Hypoxanthine => IMP. IMP + Diphosphate <=> Hypoxanthine + 5-Phospho-alpha-D-ribose 1-diphosphate (R01132, EC 2.4.2.8). Catalysed by hypoxanthine phosphoribosyltransferase: hpt (LBL_0130).
  dGTP => Deoxyguanosine. dGTP + H2O <=> Deoxyguanosine + Triphosphate (R01856, EC 3.1.5.1). Catalysed by dGTPase: dgt (LBL_1562).
  dGMP => Deoxyguanosine. dGMP + H2O <=> Deoxyguanosine + Orthophosphate (R01968, EC 3.1.3.5). Catalysed by 5'/3'-nucleotidase: surE.
  Guanine => GMP. GMP + Diphosphate <=> Guanine + 5-Phospho-alpha-D-ribose 1-diphosphate (R01229, EC 2.4.2.8). Catalysed by hypoxanthine phosphoribosyltransferase: hpt.
  dGMP <=> dGDP. ATP + dGMP <=> ADP + dGDP (R02090, EC 2.7.4.8). Catalysed by guanylate kinase: gmk.
  UMP => Uridine. UMP + H2O <=> Uridine + Orthophosphate (R00963, EC 3.1.3.5). Catalysed by 5'/3'-nucleotidase: surE.
  Uridine <=> Uracil. Uridine + Orthophosphate <=> Uracil + alpha-D-Ribose 1-phosphate (R01876, EC 2.4.2.2). Catalysed by purine/pyrimidine-nucleoside phosphorylase: LBL_0336.
  CMP => Cytidine. CMP + H2O <=> Cytidine + Orthophosphate (R00511, EC 3.1.3.5). Catalysed by 5'/3'-nucleotidase: surE.
  CMP <=> CDP. ATP + CMP <=> ADP + CDP (R00512, EC 2.7.4.25). Catalysed by CMP/dCMP kinase: cmk (LBL_2098).
  Cytidine <=> Cytosine. Cytidine + Orthophosphate <=> Cytosine + alpha-D-Ribose 1-phosphate (R02296, EC 2.4.2.2). Catalysed by purine/pyrimidine-nucleoside phosphorylase: LBL_0336.
  dUMP => dUDP. ATP + dUMP <=> ADP + dUDP (R02098, EC 2.7.4.9). Catalysed by dTMP kinase: tmk.
  dUMP => Deoxyuridine. dUMP + H2O <=> Deoxyuridine + Orthophosphate (R02102, EC 3.1.3.5). Catalysed by 5'/3'-nucleotidase: surE.
  dCMP => Deoxycytidine. dCMP + H2O <=> Deoxycytidine + Orthophosphate (R01664, EC 3.1.3.5). Catalysed by 5'/3'-nucleotidase: surE.
  dCMP <=> dCDP. ATP + dCMP <=> ADP + dCDP (R01665, EC 2.7.4.25). Catalysed by CMP/dCMP kinase: cmk.
  dCTP => dUTP. dCTP + H2O <=> dUTP + Ammonia (R02325, EC 3.5.4.13). Catalysed by dCTP deaminase: dcd (LBL_3016).
  dTMP => Thymidine. dTMP + H2O <=> Thymidine + Orthophosphate (R01569, EC 3.1.3.5). Catalysed by 5'/3'-nucleotidase: surE.
  Thymidine <=> Thymine. Thymidine + Orthophosphate <=> Thymine + 2-Deoxy-D-ribose 1-phosphate (R01570, EC 2.4.2.2). Catalysed by purine/pyrimidine-nucleoside phosphorylase: LBL_0336.
  dTTP => dTMP. dTTP + H2O <=> dTMP + Diphosphate (R11323, EC 3.6.1.9, 3.6.1.-). Catalysed by nucleoside triphosphate diphosphatase: LBL_2868; nucleoside triphosphate pyrophosphatase: LBL_2976.
  Adenosine <=> Adenine. Adenosine + Orthophosphate <=> Adenine + alpha-D-Ribose 1-phosphate (R01561, EC 2.4.2.1). Catalysed by purine-nucleoside/S-methyl-5'-thioadenosine phosphorylase / adenosine deaminase: LBL_1419; purine/pyrimidine-nucleoside phosphorylase: LBL_0336.
  Xanthine => Xanthosine 5'-phosphate. Xanthosine 5'-phosphate + Diphosphate <=> Xanthine + 5-Phospho-alpha-D-ribose 1-diphosphate (R02142, EC 2.4.2.8). Catalysed by hypoxanthine phosphoribosyltransferase: hpt.
  Xanthosine 5'-phosphate => Xanthosine. Xanthosine 5'-phosphate + H2O <=> Xanthosine + Orthophosphate (R02719, EC 3.1.3.5). Catalysed by 5'/3'-nucleotidase: surE.
  Xanthosine <=> Xanthine. Xanthosine + Orthophosphate <=> Xanthine + alpha-D-Ribose 1-phosphate (R02297, EC 2.4.2.1). Catalysed by purine/pyrimidine-nucleoside phosphorylase: LBL_0336.
  ATP => AMP. ATP + H2O <=> AMP + Diphosphate (R00087, EC 3.6.1.9). Catalysed by nucleoside triphosphate diphosphatase: LBL_2868.
  GTP => GMP. GTP + H2O <=> GMP + Diphosphate (R00426, EC 3.6.1.9). Catalysed by nucleoside triphosphate diphosphatase: LBL_2868.
  UTP => UMP. UTP + H2O <=> UMP + Diphosphate (R00662, EC 3.6.1.9, 3.6.1.-). Catalysed by nucleoside triphosphate diphosphatase: LBL_2868; nucleoside triphosphate pyrophosphatase: LBL_2976.
  CTP => CMP. CTP + H2O <=> CMP + Diphosphate (R00515, EC 3.6.1.9, 3.6.1.-). Catalysed by nucleoside triphosphate diphosphatase: LBL_2868; nucleoside triphosphate pyrophosphatase: LBL_2976.
  XTP => Xanthosine 5'-phosphate. XTP + H2O <=> Xanthosine 5'-phosphate + Diphosphate (R02720, EC 3.6.1.66). Catalysed by XTP/dITP diphosphohydrolase: LBL_0196.
  dIDP <=> dITP. ATP + dIDP <=> ADP + dITP (R03530, EC 2.7.4.6). Catalysed by nucleoside-diphosphate kinase: ndk.
  dITP => 2'-Deoxyinosine 5'-phosphate. dITP + H2O <=> 2'-Deoxyinosine 5'-phosphate + Diphosphate (R03531, EC 3.6.1.66). Catalysed by XTP/dITP diphosphohydrolase: LBL_0196.
  2'-Deoxyinosine 5'-phosphate => Deoxyinosine. 2'-Deoxyinosine 5'-phosphate + H2O <=> Deoxyinosine + Orthophosphate (R12958, EC 3.1.3.5). Catalysed by 5'/3'-nucleotidase: surE.
  IDP <=> ITP. ATP + IDP <=> ADP + ITP (R00722, EC 2.7.4.6). Catalysed by nucleoside-diphosphate kinase: ndk.
  dAMP <=> dADP. ATP + dAMP <=> ADP + dADP (R01547, EC 2.7.4.3). Catalysed by adenylate kinase: adk-1, adk.
  dAMP => Deoxyadenosine. dAMP + H2O <=> Deoxyadenosine + Orthophosphate (R02088, EC 3.1.3.5). Catalysed by 5'/3'-nucleotidase: surE.

[Modules complete in this genome]
  Adenine ribonucleotide biosynthesis, IMP => ADP,ATP (M00049)
  Guanine ribonucleotide biosynthesis, IMP => GDP,GTP (M00050)
  Pyrimidine ribonucleotide biosynthesis, UMP => UDP/UTP,CDP/CTP (M00052)
